# De Novo Triacylglycerol Biosynthesis TG(22:0/22:0/i-19:0) (SMP0036296, PW037198)

Organism: Homo sapiens
Category: Metabolic

## Summary
A triglyceride (TG, triacylglycerol, TAG, or triacylglyceride) is an ester derived from glycerol and three fatty acids. Triglycerides are the main constituents of body fat in humans and other animals, as well as vegetable fat. They are also present in the blood to enable the bidirectional transference of adipose fat and blood glucose from the liver, and are a major component of human skin oils. (Wikipedia) De novo biosynthesis of triglycerides is also known as the phosphatidic acid pathway, and it is mainly associated with the liver and adipose tissue. All membrane-localized enzymes are coloured dark green in the image. First, dihydroxyacetone phosphate (or glycerone phosphate) from glycolysis is used by the cytosolic enzyme glycerol-3-phosphate dehydrogenase [NAD(+)] to synthesize sn-glycerol 3-phosphate. Second, the mitochondrial outer membrane enzyme glycerol-3-phosphate acyltransferase esterifies an acyl-group to the sn-1 position of sn-glycerol 3-phosphate to form 1-acyl-sn-glycerol 3-phosphate (lysophosphatidic acid or LPA). The next three steps are localized to the endoplasmic reticulum membrane. The enzyme 1-acyl-sn-glycerol-3-phosphate acyltransferase converts LPA into phosphatidic acid (1,2-diacyl-sn-glycerol 3-phosphate) by esterifying an acyl-group to the sn-2 position of the glycerol backbone. Next, magnesium-dependent phosphatidate phosphatase catalyzes the conversion of phosphatidic acid into diacylglycerol. Last, the enzyme diacylglycerol O-acyltransferase synthesizes triacylglycerol from diacylglycerol and a fatty acyl-CoA.

## Steps
1. NADH + Dihydroxyacetone phosphate + Hydrogen Ion => NAD + Glycerol 3-phosphate; enzyme: Glycerol-3-phosphate dehydrogenase [NAD(+)], cytoplasmic (GPD1)
2. Docosanoyl-CoA + Glycerol 3-phosphate => Coenzyme A + LPA(22:0/0:0); enzyme: Glycerol-3-phosphate acyltransferase 1, mitochondrial (GPAM)
3. Docosanoyl-CoA + LPA(22:0/0:0) => Coenzyme A + PA(22:0/22:0); enzyme: 1-acyl-sn-glycerol-3-phosphate acyltransferase alpha (AGPAT1)
4. PA(22:0/22:0) + Water => DG(22:0/22:0/0:0) + Phosphate; enzyme: Phosphatidate phosphatase LPIN1 (LPIN1)
5. Isononadecanoyl-CoA + DG(22:0/22:0/0:0) => Coenzyme A + TG(22:0/22:0/i-19:0); enzyme: Diacylglycerol O-acyltransferase 1 (DGAT1)

## Linked pathways
Glycolysis via Dihydroxyacetone phosphate

## Proteins
Glycerol-3-phosphate acyltransferase 1, mitochondrial (GPAM, Q9HCL2); Glycerol-3-phosphate dehydrogenase [NAD(+)], cytoplasmic (GPD1, P21695); 1-acyl-sn-glycerol-3-phosphate acyltransferase alpha (AGPAT1, Q99943); Diacylglycerol O-acyltransferase 1 (DGAT1, O75907); Phosphatidate phosphatase LPIN1 (LPIN1, Q14693)

## Metabolites
Coenzyme A; DG(22:0/22:0/0:0); Dihydroxyacetone phosphate; Docosanoyl-CoA; Glycerol 3-phosphate; Hydrogen Ion; Isononadecanoyl-CoA; LPA(22:0/0:0); NAD; NADH; PA(22:0/22:0); Phosphate; TG(22:0/22:0/i-19:0); Water

## References
PMID 18238778, PMID 21873652, PMID 16214399, PMID 8944226, PMID 24549054, PMID 7772607, PMID 14702039, PMID 17974005